Complex alcohol metabolism in Saccharomyces cerevisiae S288C
Subsystem of The Consensus Genome-Scale Metabolic Model of Yeast (hongzhonglu/digital_cell_course), a genome-scale metabolic model of Saccharomyces cerevisiae S288C. It holds 12 reactions and 13 genes.

- (2R,3S)-3-isopropylmalate + S-adenosyl-L-methionine => 3-hydroxy-2-isopropyl-4-methoxy-4-oxobutanoate + S-adenosyl-L-homocysteine in the cytoplasm. 3-isopropylmalate 3-methyltransferase (EC 2.1.1.145), encoded by TMT1 [YER175C]. PMID 15147181.
- 3-methyl-2-oxobutanoate + H+ => CO2 + isobutyraldehyde in the cytoplasm. 3-methyl-2-oxobutanoate decarboxylase (EC 4.1.1.-, 4.1.1.1, 4.1.1.43, 4.1.1.74), encoded by PDC6 [YGR087C] or PDC1 [YLR044C] or PDC5 [YLR134W]. PMID 12902239.
- H+ + isobutyraldehyde + NADH => isobutanol + NAD in the cytoplasm. aldehyde dehydrogenase (isobutyl alcohol, NAD) (EC 1.1.1.-, 1.1.1.1, 1.1.1.284), encoded by ADH5 [YBR145W] or SFA1 [YDL168W] or ADH1 [YOL086C]. PMID 12702265.
- H+ + isobutyraldehyde + NADPH => isobutanol + NADP(+) in the cytoplasm. aldehyde dehydrogenase (isobutyl alcohol, NADP) (EC 1.1.1.2), encoded by ADH7 [YCR105W] or ADH6 [YMR318C]. PMID 11742541, 12423374.
- (S)-3-methyl-2-oxopentanoate + H+ => 2-methylbutanal + CO2 in the cytoplasm. 3-methyl-2-oxopentanoate decarboxylase (EC 4.1.1.-, 4.1.1.1, 4.1.1.43, 4.1.1.74), encoded by THI3 [YDL080C] or PDC6 [YGR087C] or PDC1 [YLR044C] or PDC5 [YLR134W]. PMID 12902239.
- 2-methylbutanal + H+ + NADH => 2-methylbutanol + NAD in the cytoplasm. aldehyde dehydrogenase (2-methylbutanol, NAD) (EC 1.1.1.-, 1.1.1.1, 1.1.1.284), encoded by ADH5 [YBR145W] or SFA1 [YDL168W] or ADH1 [YOL086C]. PMID 12702265.
- 2-methylbutanal + H+ + NADPH => 2-methylbutanol + NADP(+) in the cytoplasm. aldehyde dehydrogenase (2-methylbutanol, NADP) (EC 1.1.1.-, 1.1.1.2), encoded by ADH7 [YCR105W] or YPR1 [YDR368W] or ADH6 [YMR318C]. PMID 12210903, 12423374.
- 2-methylbutanal + H+ + NADH => 2-methylbutanol + NAD in the mitochondrion. aldehyde dehydrogenase (2-methylbutanol, NAD) (EC 1.1.1.1), encoded by ADH4 [YGL256W] or ADH3 [YMR083W]. PMID 12499363.
- 3-methylbutanal + H+ + NADH => isoamylol + NAD in the cytoplasm. aldehyde dehydrogenase (isoamyl alcohol, NAD) (EC 1.1.1.-, 1.1.1.1, 1.1.1.284), encoded by ADH5 [YBR145W] or SFA1 [YDL168W] or ADH1 [YOL086C]. PMID 12702265. MetaNetX ID curated (PR #220)
- 3-methylbutanal + H+ + NADH => isoamylol + NAD in the mitochondrion. aldehyde dehydrogenase (isoamyl alcohol, NAD) (EC 1.1.1.1), encoded by ADH4 [YGL256W] or ADH3 [YMR083W]. PMID 12499363. MetaNetX ID curated (PR #220)
- 3-methylbutanal + H+ + NADPH => isoamylol + NADP(+) in the cytoplasm. aldehyde dehydrogenase (isoamyl alcohol, NADP) (EC 1.1.1.2), encoded by ADH7 [YCR105W] or ADH6 [YMR318C]. PMID 11742541, 12423374. MetaNetX ID curated (PR #220)
- H+ + isobutyraldehyde + NADH => isobutanol + NAD in the mitochondrion. aldehyde dehydrogenase (isobutyl alcohol, NAD) (EC 1.1.1.1), encoded by ADH4 [YGL256W] or ADH3 [YMR083W]. PMID 12499363.

Genes: TMT1, PDC6, PDC1, PDC5, THI3, ADH5, SFA1, ADH1, ADH4, ADH3, ADH7, YPR1, ADH6